Valine, leucine and isoleucine biosynthesis in an organism or community that the file does not name
Subsystem of bin30.fa_assembly.RAST.mdl (vicru93/Community-scale-metabolic-modelling-in-AD), a genome-scale metabolic model of an organism or community that the file does not name. It holds 10 reactions and 2 genes.
The model file names no subsystems; reactions are grouped by the subsystem or pathway that their identifiers have in BiGG, VMH, KEGG or MetaCyc, so a group may be only a fragment of its pathway.

- (2R)-2,3-dihydroxy-3-methylbutanoate => H2O + 3-Methyl-2-oxobutanoate in the cytosol. (R)-2,3-Dihydroxy-3-methylbutanoate hydro-lyase (EC 4.2.1.9), encoded by bin30.fa_assembly.RAST.CDS.753 and bin30.fa_assembly.RAST.CDS.753_mRNA.
- H2O + Acetyl-CoA + 3-Methyl-2-oxobutanoate => 2-Isopropylmalate + CoA + H+ in the cytosol. acetyl-CoA:3-methyl-2-oxobutanoate C-acetyltransferase (thioester-hydrolysing, carboxymethyl-forming) (EC 2.3.3.13, 4.1.3.12), no gene assigned.
- 2-Isopropylmalate => H2O + 2-Isopropylmaleate in the cytosol. 2-Isopropylmalate hydro-lyase (EC 4.2.1.33), no gene assigned.
- 2-Isopropylmaleate + H2O => 3-Isopropylmalate in the cytosol. 3-Isopropylmalate hydro-lyase (EC 4.2.1.33), no gene assigned.
- NAD + 3-Isopropylmalate => NADH + H+ + 2-isopropyl-3-oxosuccinate in the cytosol. 3-Isopropylmalate:NAD+ oxidoreductase (EC 1.1.1.85), no gene assigned.
- H+ + 2-isopropyl-3-oxosuccinate => CO2 + 4MOP in the cytosol. 2-Oxo-4-methyl-3-carboxypentanoate decarboxylation, no gene assigned.
- 2-Aceto-2-hydroxybutanoate => (R)-3-Hydroxy-3-methyl-2-oxopentanoate in the cytosol. (S)-2-Aceto-2-hydroxybutanoate:NADP+ oxidoreductase (isomerizing) (EC 1.1.1.86, 5.4.99.3), no gene assigned.
- NADPH + H+ + (R)-3-Hydroxy-3-methyl-2-oxopentanoate => NADP + 2,3-Dihydroxy-3-methylvalerate in the cytosol. (R)-2,3-Dihydroxy-3-methylpentanoate:NADP+ oxidoreductase (isomerizing) (EC 1.1.1.86), no gene assigned.
- 2,3-Dihydroxy-3-methylvalerate => H2O + 3MOP in the cytosol. (R)-2,3-Dihydroxy-3-methylpentanoate hydro-lyase (EC 4.2.1.9), encoded by bin30.fa_assembly.RAST.CDS.753 and bin30.fa_assembly.RAST.CDS.753_mRNA.
- NADH + NH3 + H+ + 3MOP => H2O + NAD + L-Isoleucine in the cytosol. L-Isoleucine:NAD+ oxidoreductase(deaminating) (EC 1.4.1.9), no gene assigned.

Genes: bin30.fa_assembly.RAST.CDS.753, bin30.fa_assembly.RAST.CDS.753_mRNA